Pathway: RNA polymerase - Chlamydia trachomatis RC-J/953
KEGG pathway cthj03020
Organism: Chlamydia trachomatis RC-J/953 (Prokaryotes > Bacteria > Chlamydiota > Chlamydia)
The steps and any description are KEGG's general ones. This genome's genes are matched to them by orthology.
Class: Genetic Information Processing > Transcription

Genes
  rpoB (CTRC953_01610): DNA-directed RNA polymerase subunit beta [K03043; EC 2.7.7.6]
  CTRC953_01605: DNA-directed RNA polymerase subunit beta' [K03046; EC 2.7.7.6]
  CTRC953_02670: DNA-directed RNA polymerase subunit alpha [K03040; EC 2.7.7.6]
